Heme synthesis in Bifidobacterium bifidum PRL2010
Subsystem of AGORA2 Bifidobacterium bifidum PRL2010, a genome-scale metabolic model of Bifidobacterium bifidum PRL2010, version 2.01. It holds 6 reactions.

1. Ferrochelatase, Cytosol
   Fe2+ + Protoporphyrin → 2 proton + Protoheme  (cytosol)

2. glutamate-1-semialdehyde aminotransferase, EC 5.4.3.8
   L-Glutamate 1-semialdehyde ⇌ 5-Amino-4-oxopentanoate  (cytosol)

3. Porphobilinogen Synthase, EC 4.2.1.24
   2 5-Amino-4-oxopentanoate → 2 Water + proton + Porphobilinogen  (cytosol)

4. Hydroxymethylbilane Synthase, EC 2.5.1.61, 4.3.1.8
   Water + 4 Porphobilinogen → Hydroxymethylbilane + 4 Ammonium  (cytosol)

5. Uroporphyrinogen-Iii Synthase, EC 4.2.1.75
   Hydroxymethylbilane → Water + Uroporphyrinogen III  (cytosol)

6. Uroporphyrinogen Decarboxylase (Uroporphyrinogen Iii), EC 4.1.1.37
   4 proton + Uroporphyrinogen III → 4 Carbon dioxide + Coproporphyrinogen III  (cytosol)